cis-genanyl-CoA degradation in an organism or community that the file does not name
Subsystem of GCA_900200035.1 (dienerlab/2026_strain_course), a genome-scale metabolic model of an organism or community that the file does not name. It holds 7 reactions and 11 genes.

- 3-Hydroxy-3-(4-methylpent-3-en-1-yl)glutaryl-CoA ⇌ Acetate + 7-Methyl-3-oxo-6-octenoyl-CoA in the cytosol. 3-hydroxy-3-(4-methylpent-3-en-1-yl)glutaryl-CoA acetate-lyase (7-methyl-3-oxooct-6-enoyl-CoA-forming) (EC 4.1.3.4), no gene assigned.
- ATP + CoA + Acetate → PPi + H+ + AMP + Acetyl-CoA in the cytosol. Acetate:CoA ligase (AMP-forming) (EC 6.2.1.1), encoded by FZTC01000009_1_87.
- CoA + 7-Methyl-3-oxo-6-octenoyl-CoA ⇌ Acetyl-CoA + 5-Methylhex-4-enoyl-CoA in the cytosol. 7-methyl-3-oxo-6-octenoyl-CoA:acetyl-CoA C-acyltransferase (EC 2.3.1.16, 2.3.1.9), encoded by FZTC01000007_1_82 or FZTC01000019_1_107 or FZTC01000019_1_573 or FZTC01000022_1_259 or FZTC01000023_1_88 or FZTC01000034_1_29.
- CoA + 5-Methyl-3-oxo-4-hexenoyl-CoA ⇌ H+ + Acetyl-CoA + Dimethylacryloyl-CoA in the cytosol. 3-methylcrotonyl-CoA:acetyl-CoA C-acyltransferase (EC 2.3.1.16, 2.3.1.9), encoded by FZTC01000007_1_82 or FZTC01000019_1_107 or FZTC01000019_1_573 or FZTC01000022_1_259 or FZTC01000023_1_88 or FZTC01000034_1_29.
- ATP + Acetate → PPi + Acetyl adenylate in the cytosol. ATP:acetate adenylyltransferase (EC 6.2.1.1), encoded by FZTC01000009_1_87.
- CoA + Acetyl adenylate → H+ + AMP + Acetyl-CoA in the cytosol. acetyl adenylate:CoA acetyltransferase (EC 6.2.1.1), encoded by FZTC01000009_1_87.
- H2O + (2E)-5-Methylhexa-2,4-dienoyl-CoA ⇌ 3-Hydroxy-5-methylhex-4-enoyl-CoA in the cytosol. 3-hydroxy-5-methylhex-4-enoyl-CoA hydro-lyase (EC 4.2.1.17), encoded by FZTC01000007_1_83 or FZTC01000019_1_103 or FZTC01000019_1_104 or FZTC01000022_1_258.

Genes: FZTC01000009_1_87, FZTC01000007_1_82, FZTC01000019_1_107, FZTC01000019_1_573, FZTC01000022_1_259, FZTC01000023_1_88, FZTC01000034_1_29, FZTC01000007_1_83, FZTC01000019_1_103, FZTC01000019_1_104, FZTC01000022_1_258